One subsystem of ModelinRefCondition_acmana (SystemsBioinformatics/cbmpy), a genome-scale metabolic model of an organism or community that the file does not name: 3 reactions.
The model file names no subsystems; reactions are grouped by the subsystem or pathway that their identifiers have in BiGG, VMH, KEGG or MetaCyc, so a group may be only a fragment of its pathway.

1. beta-ketoacyl-ACP synthase, EC 2.3.1.-, 2.3.1.179, 2.3.1.180
   H+ + Malonyl-[acyl-carrier protein] + Acetyl-ACP => CO2 + Acetoacetyl-ACP + acyl carrier protein  (cytosol)

2. Malonyl-CoA-ACP transacylase, EC 2.3.1.-, 2.3.1.0, 2.3.1.39
   acyl carrier protein + Malonyl-CoA <=> Malonyl-[acyl-carrier protein] + CoA  (cytosol)

3. beta-ketoacyl-ACP synthase (2), EC 2.3.1.180
   H+ + Malonyl-[acyl-carrier protein] + Acetyl-CoA => CO2 + Acetoacetyl-ACP + CoA  (cytosol)

Subsystem: Membrane Lipid Metabolism